Histidine metabolism in Lacticaseibacillus rhamnosus
Subsystem of Lactobacillus rhamnosus strain Lrh7 (Tjmoutinho/Lactobacillus), a genome-scale metabolic model of Lacticaseibacillus rhamnosus. It holds 15 reactions and 16 genes.
The model file names no subsystems; reactions are grouped by the subsystem or pathway that their identifiers have in BiGG, VMH, KEGG or MetaCyc, so a group may be only a fragment of its pathway.

- 2-Oxoglutarate + L-histidinol-phosphate ⇌ L-Glutamate + imidazole acetol-phosphate in the cytosol. 5-Amino-2-oxopentanoate:2-oxoglutarate aminotransferase (EC 2.6.1.9), encoded by 47715_._152_._peg_._813 or 47715_._152_._peg_._824.
- H2O + N-Formyl-L-glutamate ⇌ L-Glutamate + Formate in the cytosol. N-Formyl-L-glutamate amidohydrolase (EC 3.5.1.68), encoded by 47715_._152_._peg_._2243.
- L-Glutamate + Formamide → H2O + N-Formimino-L-glutamate in the cytosol. N-Formimino-L-glutamate formiminohydrolase (EC 3.5.3.8), encoded by 47715_._152_._peg_._2649.
- L-Glutamate + 5-Formiminotetrahydrofolate ⇌ Tetrahydrofolate + N-Formimino-L-glutamate in the cytosol. 5-Formiminotetrahydrofolate:L-glutamate N-formiminotransferase (EC 2.1.2.5), encoded by 47715_._152_._peg_._1799.
- H2O + N-Formyl-L-aspartate ⇌ L-Aspartate + Formate in the cytosol. N-Formyl-L-aspartate amidohydrolase (EC 3.5.1.15, 3.5.1.8), encoded by 47715_._152_._peg_._1448.
- ATP + PRPP → PPi + H+ + Phosphoribosyl-ATP in the cytosol. 1-(5-phospho-D-ribosyl)-ATP:diphosphate phospho-alpha-D-ribosyl-transferase (EC 2.4.2.17), encoded by 47715_._152_._peg_._823.
- H2O + Phosphoribosyl-ATP → PPi + 2 H+ + Phosphoribosyl-AMP in the cytosol. Phosphoribosyl-ATP pyrophosphohydrolase (EC 3.6.1.31), encoded by (47715_._152_._peg_._814 or 47715_._152_._peg_._815) and 47715_._152_._peg_._815.
- H2O + Phosphoribosyl-AMP ⇌ phosphoribosylformiminoaicar-phosphate in the cytosol. 1-(5-phospho-D-ribosyl)-AMP 1,6-hydrolase (EC 3.5.4.19), encoded by (47715_._152_._peg_._814 or 47715_._152_._peg_._815) and 47715_._152_._peg_._815.
- H+ + phosphoribosylformiminoaicar-phosphate ⇌ phosphoribulosylformimino-AICAR-phosphate in the cytosol. N-(5'-Phospho-D-ribosylformimino)-5-amino-1- (5''-phospho-D-ribosyl)-4-imidazolecarboxamide ketol-isomerase (EC 5.3.1.16), encoded by 47715_._152_._peg_._817.
- L-Glutamine + phosphoribulosylformimino-AICAR-phosphate → L-Glutamate + 2 H+ + D-erythro-imidazol-glycerol-phosphate + AICAR in the cytosol. Imidazole-glycerol-3-phosphate synthase (EC 2.4.2.-, 4.1.3.-, 4.3.2.10), encoded by 47715_._152_._peg_._816.
- D-erythro-imidazol-glycerol-phosphate → H2O + imidazole acetol-phosphate in the cytosol. D-erythro-1-(Imidazol-4-yl)glycerol 3-phosphate hydro-lyase (EC 4.2.1.19), encoded by 47715_._152_._peg_._819.
- H2O + L-histidinol-phosphate → Phosphate + L-Histidinol in the cytosol. L-Histidinol-phosphate phosphohydrolase (EC 3.1.3.15), encoded by 47715_._152_._peg_._358 or 47715_._152_._peg_._359.
- NAD + L-Histidinol ⇌ NADH + H+ + L-Histidinal in the cytosol. L-Histidinol:NAD+ oxidoreductase (EC 1.1.1.23), encoded by 47715_._152_._peg_._821 or 47715_._152_._peg_._821.
- H2O + NAD + L-Histidinal → NADH + 2 H+ + L-Histidine in the cytosol. L-Histidinal:NAD+ oxidoreductase (EC 1.1.1.23), encoded by 47715_._152_._peg_._821 or 47715_._152_._peg_._821.
- H2O + Anserine ⇌ beta-Alanine + 1-Methylhistidine in the cytosol. beta-Alanyl-N(pai)-methyl-L-histidine hydrolase (EC 3.4.13.20, 3.4.13.5), encoded by 47715_._152_._peg_._1483.

Genes: 47715_._152_._peg_._813, 47715_._152_._peg_._824, 47715_._152_._peg_._823, 47715_._152_._peg_._358, 47715_._152_._peg_._359, 47715_._152_._peg_._821, 47715_._152_._peg_._2243, 47715_._152_._peg_._814, 47715_._152_._peg_._815, 47715_._152_._peg_._1483, 47715_._152_._peg_._817, 47715_._152_._peg_._1448, 47715_._152_._peg_._816, 47715_._152_._peg_._2649, 47715_._152_._peg_._819, 47715_._152_._peg_._1799